One subsystem of AGORA2 Streptococcus mitis SK1073, a genome-scale metabolic model of Streptococcus mitis SK1073, version 2.01: 8 reactions and 13 genes.

1. 2-Hydroxybutyrate:NAD+ Oxidoreductase, EC 1.1.1.27
   2-Hydroxybutyrate + Nicotinamide adenine dinucleotide ⇌ 2-Oxobutanoate + proton + Nicotinamide adenine dinucleotide - reduced  (cytosol)
   Genes: HMPREF9958_RS09435 or WP_000204729.1
   Rhea 36374; KEGG R01000; MetaNetX MNXR94796

2. 2-Oxobutanoate formate lyase, EC 2.3.1.54
   2-Oxobutanoate + Coenzyme A → Formate + Propanoyl-CoA  (cytosol)
   Genes: HMPREF9958_RS07780 or HMPREF9958_RS08055
   MetaNetX MNXR3938

3. Phosphate acetyltransferase, EC 2.3.1.8
   hydrogenphosphate + Propanoyl-CoA → Coenzyme A + Propanoyl phosphate  (cytosol)
   Genes: WP_000451573.1 or HMPREF9958_RS12120
   MetaNetX MNXR4501

4. Propionate kinase, EC 2.7.2.1
   ADP + Propanoyl phosphate ⇌ ATP + Propionate  (cytosol)
   Genes: HMPREF9958_RS04060 or WP_000167793.1
   MetaNetX MNXR4375

5. S 2 Methyl 3 oxopropanoyl CoA pyruvate carboxyltransferase
   (S)-methylmalonyl-CoA(5-) + Pyruvate ⇌ Oxaloacetate + Propanoyl-CoA  (cytosol)
   Genes: HMPREF9958_RS12380 or WP_000115770.1
   MetaNetX MNXR84576

6. Malonyl CoA pyruvate carboxytransferase
   Malonyl-CoA + Pyruvate ⇌ Acetyl-CoA + Oxaloacetate  (cytosol)
   Genes: HMPREF9958_RS12380 or WP_000115770.1
   MetaNetX MNXR14578

7. ATP:branched-chain-fatty-acid 1-phosphotransferase
   ATP + proton + Isobutyrate, 2-Methylpropanoate ⇌ 2-Methylpropanoyl phosphate + ADP  (cytosol)
   Genes: WP_000869688.1

8. 3-Oxopropanoate:NADP+ oxidoreductase (decarboxylating, CoA-acetylating)
   Coenzyme A + 3-oxopropanoate + Nicotinamide adenine dinucleotide phosphate ⇌ proton + Malonyl-CoA + Nicotinamide adenine dinucleotide phosphate - reduced  (cytosol)
   Genes: HMPREF9958_RS11900 or WP_000542464.1
   MetaNetX MNXR8994

Genes: HMPREF9958_RS09435, WP_000204729.1, WP_000869688.1, HMPREF9958_RS12380, WP_000115770.1, HMPREF9958_RS11900, WP_000542464.1, HMPREF9958_RS07780, HMPREF9958_RS08055, HMPREF9958_RS04060, WP_000167793.1, WP_000451573.1, HMPREF9958_RS12120

Subsystem: Propanoate metabolism